Others in Escherichia coli P0304816 11
Subsystem of AGORA2 Escherichia coli P0304816 11, a genome-scale metabolic model of Escherichia coli P0304816 11, version 2.01. It holds 4 reactions and 5 genes.

1. Carnityl-CoA dehydratse (CRNCDH), EC 4.2.1.149
   L-Carnitinyl-CoA <-> crotonobetainyl-CoA + H2O  (cytosol)
   Genes: ECP030481611_RS26730 or ECP030481611_RS02335
   MetaNetX MNXR20191

2. 2,3-dihydroxybenzoate adenylate synthase (DHBS), EC 2.7.7.58
   2,3-Dihydroxybenzoate + ATP + H+ -> (2,3-Dihydroxybenzoyl)adenylate + Diphosphate  (cytosol)
   Genes: ECP030481611_RS05250
   MetaNetX MNXR1543

3. NADPH protein-disulfide oxidoreductase (PRODTHLOX)
   NADP+ + Protein dithiol <-> H+ + NADPH + Protein disulfide  (cytosol)
   Genes: ECP030481611_RS25360
   MetaNetX MNXR7442

4. Peptide-methionine thioredoxin-disulfide S-oxidoreductase (TRDOXOX)
   H2O + Peptide-L-methionine + Oxidized thioredoxin <-> Peptide-L-methionine (R)-S-oxide + Reduced thioredoxin  (cytosol)
   Genes: ECP030481611_RS11970
   MetaNetX MNXR85179

Genes: ECP030481611_RS26730, ECP030481611_RS02335, ECP030481611_RS05250, ECP030481611_RS25360, ECP030481611_RS11970